Path2Models BMID000000142470: Carotenoid biosynthesis
Organism: Oscillatoria nigro-viridis PCC 7112
23 reactions and 8 genes.
The model assigns no subsystems; reactions are grouped by the KEGG pathway of their KEGG reaction, so a group may be only a fragment of its pathway. Arrows are two-way because the pipeline did not curate directions.

- Isorenieratene <=> beta-Isorenieratene in the intracellular. R07858, encoded by Osc7112_1537. KEGG R07858.
- all-trans-beta-carotene <=> beta-Isorenieratene in the intracellular. R07857, encoded by Osc7112_1537. KEGG R07857.
- (2'S)-Deoxymyxol 2'-(2,4-di-O-methyl-alpha-L-fucoside) <=> myxol-2'-dimethyl-fucoside in the intracellular. R07554 (EC 1.14.13.-), encoded by Osc7112_3932. KEGG R07554.
- (2'S)-Deoxymyxol 2'-alpha-L-fucoside <=> myxol-2' fucoside in the intracellular. R07556 (EC 1.14.13.-), encoded by Osc7112_3932. KEGG R07556.
- lycopene <=> gamma-carotene in the intracellular. carotenoid beta-end group lyase (decyclizing) (EC 5.5.1.19), encoded by Osc7112_1242 or Osc7112_5721. KEGG R05341.
- gamma-carotene <=> Chlorobactene in the intracellular. R07541, encoded by Osc7112_1537. KEGG R07541.
- all-trans-beta-carotene <=> gamma-carotene in the intracellular. carotenoid beta-end group lyase (decyclizing) (EC 5.5.1.19), encoded by Osc7112_1242 or Osc7112_5721. KEGG R03824.
- 2 Geranylgeranyl diphosphate <=> diphosphate(3-) + (1R,2R,3R)-prephytoene diphosphate in the intracellular. Geranylgeranyl-diphosphate:geranylgeranyl-diphosphate geranylgeranyltransferase (EC 2.5.1.32, 2.5.1.99), encoded by Osc7112_5866. KEGG R02065.
- diphosphate(3-) + 15-cis-phytoene <=> (1R,2R,3R)-prephytoene diphosphate in the intracellular. prephytoene diphosphate:geranylgeranyl-diphosphate geranylgeranyltransferase (EC 2.5.1.32), encoded by Osc7112_5866. KEGG R04218.
- diphosphate(3-) + all-trans-phytoene <=> (1R,2R,3R)-prephytoene diphosphate in the intracellular. prephytoene diphosphate:geranylgeranyl-diphosphate geranylgeranyltransferase (EC 2.5.1.32, 2.5.1.99), encoded by Osc7112_5866. KEGG R07270.
- a quinone + 9,9'-di-cis-zeta-carotene <=> a quinol + 7,9,9'-tri-cis-neurosporene in the intracellular. 9,9'-dicis-zeta-carotene:quinone oxidoreductase (EC 1.3.5.6), encoded by Osc7112_1468. KEGG R09656.
- a quinone + 7,9,9'-tri-cis-neurosporene <=> 7,7',9,9'-tetra-cis-lycopene + a quinol in the intracellular. 7,9,9'-tricis-neurosporene:quinone oxidoreductase (EC 1.3.5.6), encoded by Osc7112_1468. KEGG R09658.
- lycopene <=> 7,7',9,9'-tetra-cis-lycopene in the intracellular. 7,9,7',9'-tetracis-lycopene cis-trans-isomerase (EC 5.2.1.13), encoded by Osc7112_5205. KEGG R07512.
- H2O + zeaxanthin + NAD(+) <=> H(+) + NADH(2-) + beta-cryptoxanthin + dioxygen in the intracellular. beta-cryptoxanthin,NADH:oxygen 3'-oxidoreductase (EC 1.14.13.129), encoded by Osc7112_3932. KEGG R07559.
- beta-cryptoxanthin + H2O + NAD(+) <=> H(+) + NADH(2-) + dioxygen + all-trans-beta-carotene in the intracellular. beta-carotene,NADH:oxygen 3-oxidoreductase (EC 1.14.13.129), encoded by Osc7112_3932. KEGG R07558.
- H2O + 3'-hydroxyechinenone + NAD(+) <=> H(+) + NADH(2-) + echinenone + dioxygen in the intracellular. echinenone,NADH:oxygen 3'-oxidoreductase (EC 1.14.13.129), encoded by Osc7112_3932. KEGG R07561.
- H2O + NAD(+) + zeinoxanthin <=> H(+) + NADH(2-) + alpha-carotene + dioxygen in the intracellular. alpha-carotene,NADH:oxygen 3-oxidoreductase (EC 1.14.13.129), encoded by Osc7112_3932. KEGG R07530.
- 2 H2O + lycopene + an oxidized electron acceptor <=> AH2 + dioxygen + neurosporene in the intracellular. Neurosporene, hydrogen-donor:oxygen oxidoreductase (EC 1.3.5.6, 1.3.99.26, 1.3.99.30, 1.3.99.31), encoded by Osc7112_1468. KEGG R04800.
- 2 H2O + an oxidized electron acceptor + neurosporene <=> all-trans-zeta-carotene + AH2 + dioxygen in the intracellular. zeta-Carotene, hydrogen-donor:oxygen oxidoreductase (EC 1.3.5.6, 1.3.99.26, 1.3.99.28, 1.3.99.30, 1.3.99.31), encoded by Osc7112_1468. KEGG R04798.
- all-trans-zeta-carotene + AH2 <=> all-trans-phytofluene + an oxidized electron acceptor in the intracellular. 15-cis-phytoene:acceptor oxidoreductase (EC 1.3.5.5, 1.3.99.-, 1.3.99.28, 1.3.99.29, 1.3.99.30, 1.3.99.31), encoded by Osc7112_5867. KEGG R04787.
- all-trans-phytofluene + AH2 <=> all-trans-phytoene + an oxidized electron acceptor in the intracellular. 15-cis-phytoene:plastoquinone oxidoreductase (EC 1.3.5.5), encoded by Osc7112_5867. KEGG R04786.
- 15-cis-phytoene + Plastoquinone <=> 15,9'-di-cis-phytofluene + Plastoquinol in the intracellular. 15-cis-phytoene:plastoquinone oxidoreductase (EC 1.3.5.5), encoded by Osc7112_5867. KEGG R09653.
- 9,9',15-tri-cis-zeta-carotene + Plastoquinol <=> 15,9'-di-cis-phytofluene + Plastoquinone in the intracellular. 15,9'-dicis-phytofluene:plastoquinone oxidoreductase (EC 1.3.5.5), encoded by Osc7112_5867. KEGG R09654.

Genes: Osc7112_1537, Osc7112_3932, Osc7112_1468, Osc7112_5867, Osc7112_1242, Osc7112_5721, Osc7112_5866, Osc7112_5205